Galactose metabolism in Homo sapiens
Subsystem of Recon1_RPMI1640_FVA (opencobra/cobratoolbox), a genome-scale metabolic model of Homo sapiens. It holds 3 reactions and 2 genes.

reaction | equation | compartment | EC | gene rule | PMID
GALT: Galactose 1 phosphate uridylyltransferase | Alpha-D-Galactose 1-phosphate + H+ + UTP C9H11N2O15P3 ⇌ Diphosphate + UDPgalactose | cytosol | 2.7.7.10, 2.7.7.64 | (GALT) or (GALT) or (GALT) | -
UGLT: UDPglucose--hexose-1-phosphate uridylyltransferase | Alpha-D-Galactose 1-phosphate + UDPglucose ⇌ D-Glucose 1-phosphate + UDPgalactose | cytosol | 2.7.7.12 | (GALT) or (GALT) or (GALT) | -
GALU | D-Glucose 1-phosphate + H+ + UTP C9H11N2O15P3 ⇌ Diphosphate + UDPglucose | cytosol | - | (UGP2) or (UGP2) or (UGP2) | -